Pathway: Microbial metabolism in diverse environments - Vibrio anguillarum 775 (part 1 of 2)
KEGG pathway van01120
Organism: Vibrio anguillarum 775 (Prokaryotes > Bacteria > other Gammaproteobacteria > Vibrio)
Projected from a reference pathway through KEGG orthologs, so not all of it need apply to this organism.
Class: Pathway map

## Pentose phosphate pathway (Pentose phosphate cycle) (module M00004, complete in this genome)
(1) beta-D-Glucose 6-phosphate <=> D-Glucono-1,5-lactone 6-phosphate. beta-D-Glucose 6-phosphate + NADP+ <=> D-Glucono-1,5-lactone 6-phosphate + NADPH + H+ (R02736, EC 1.1.1.363, 1.1.1.49). Catalysed by glucose-6-phosphate 1-dehydrogenase: VAA_01352. Alternatively: beta-D-Glucose 6-phosphate + NAD+ <=> D-Glucono-1,5-lactone 6-phosphate + NADH + H+ (R10907, EC 1.1.1.363). Catalysed by glucose-6-phosphate 1-dehydrogenase: VAA_01352.
(2) D-Glucono-1,5-lactone 6-phosphate <=> 6-Phospho-D-gluconate. D-Glucono-1,5-lactone 6-phosphate + H2O <=> 6-Phospho-D-gluconate (R02035, EC 3.1.1.31). Catalysed by 6-phosphogluconolactonase: VAA_01353; 6-phosphogluconolactonase: VAA_01360.
(3) 6-Phospho-D-gluconate <=> D-Ribulose 5-phosphate. 6-Phospho-D-gluconate + NADP+ <=> D-Ribulose 5-phosphate + CO2 + NADPH + H+ (R01528, EC 1.1.1.44). Catalysed by 6-phosphogluconate dehydrogenase: VAA_01354. Alternatively: 6-Phospho-D-gluconate + NAD+ <=> D-Ribulose 5-phosphate + CO2 + NADH + H+ (R10221, EC 1.1.1.343). Catalysed by 6-phosphogluconate dehydrogenase: VAA_01354.
(4) D-Ribulose 5-phosphate <=> D-Xylulose 5-phosphate (R01529, EC 5.1.3.1). Catalysed by ribulose-phosphate 3-epimerase: VAA_02637.
(5) From the product of step 3: D-Ribulose 5-phosphate <=> D-Ribose 5-phosphate. D-Ribose 5-phosphate <=> D-Ribulose 5-phosphate (R01056, EC 5.3.1.6). Catalysed by ribose 5-phosphate isomerase A: VAA_03793.
(6) D-Ribose 5-phosphate + D-Xylulose 5-phosphate <=> Sedoheptulose 7-phosphate + D-Glyceraldehyde 3-phosphate. Sedoheptulose 7-phosphate + D-Glyceraldehyde 3-phosphate <=> D-Ribose 5-phosphate + D-Xylulose 5-phosphate (R01641, EC 2.2.1.1). Catalysed by transketolase: VAA_01618, VAA_03982.
(7) Sedoheptulose 7-phosphate + D-Glyceraldehyde 3-phosphate <=> D-Erythrose 4-phosphate + D-Fructose 6-phosphate (R08575, EC 2.2.1.2). Catalysed by transaldolase: VAA_01620.
(8) D-Erythrose 4-phosphate + D-Xylulose 5-phosphate <=> D-Fructose 6-phosphate + D-Glyceraldehyde 3-phosphate. D-Fructose 6-phosphate + D-Glyceraldehyde 3-phosphate <=> D-Erythrose 4-phosphate + D-Xylulose 5-phosphate (R01067, EC 2.2.1.1). Catalysed by transketolase: VAA_01618, VAA_03982.
(9) D-Fructose 6-phosphate <=> alpha-D-Glucose 6-phosphate. alpha-D-Glucose 6-phosphate <=> D-Fructose 6-phosphate (R13199, EC 5.3.1.9). Catalysed by glucose-6-phosphate isomerase: VAA_00264.
(10) alpha-D-Glucose 6-phosphate <=> beta-D-Glucose 6-phosphate (R02739, EC 5.1.3.15, 5.3.1.9). Catalysed by glucose-6-phosphate 1-epimerase: VAA_02345; glucose-6-phosphate isomerase: VAA_00264.

## Methylcitrate cycle (module M00982, complete in this genome)
(1) Oxaloacetate + Propanoyl-CoA <=> 2-Methylcitrate. 2-Methylcitrate + CoA <=> Propanoyl-CoA + Oxaloacetate + H2O (R00931, EC 2.3.3.5). Catalysed by 2-methylcitrate synthase: VAA_02058.
(2) 2-Methylcitrate <=> 2-Methyl-trans-aconitate. 2-Methylcitrate <=> 2-Methyl-trans-aconitate + H2O (R11263, EC 4.2.1.117). Catalysed by 2-methylcitrate dehydratase (2-methyl-trans-aconitate forming): VAA_02060.
(3) 2-Methyl-trans-aconitate <=> (Z)-But-2-ene-1,2,3-tricarboxylate (R11264, EC 5.3.3.-). Catalysed by 2-methylaconitate isomerase: VAA_02061.
(4) (Z)-But-2-ene-1,2,3-tricarboxylate <=> (2S,3R)-3-Hydroxybutane-1,2,3-tricarboxylate. (2S,3R)-3-Hydroxybutane-1,2,3-tricarboxylate <=> (Z)-But-2-ene-1,2,3-tricarboxylate + H2O (R04425, EC 4.2.1.99). Catalysed by aconitate hydratase 2 / 2-methylisocitrate dehydratase: VAA_00761.
(5) (2S,3R)-3-Hydroxybutane-1,2,3-tricarboxylate <=> Succinate. (2S,3R)-3-Hydroxybutane-1,2,3-tricarboxylate <=> Pyruvate + Succinate (R00409, EC 4.1.3.30). Catalysed by isocitrate/methylisocitrate lyase: VAA_00529; methylisocitrate lyase: VAA_02057.
(6) Succinate <=> Fumarate. Quinone + Succinate <=> Hydroquinone + Fumarate (R02164, EC 1.3.5.1). Catalysed by succinate dehydrogenase flavoprotein subunit: VAA_03413; succinate dehydrogenase iron-sulfur subunit: VAA_03412; succinate dehydrogenase cytochrome b subunit: VAA_03415; succinate dehydrogenase membrane anchor subunit: VAA_03414; succinate dehydrogenase flavoprotein subunit: VAA_02609; succinate dehydrogenase iron-sulfur subunit: VAA_02608; succinate dehydrogenase subunit C: VAA_02607; succinate dehydrogenase subunit D: VAA_02606.
(7) Fumarate <=> (S)-Malate. (S)-Malate <=> Fumarate + H2O (R01082, EC 4.2.1.2). Catalysed by fumarate hydratase, class I: VAA_01430.
(8) (S)-Malate <=> Oxaloacetate. (S)-Malate + NAD+ <=> Oxaloacetate + NADH + H+ (R00342, EC 1.1.1.37). Catalysed by malate dehydrogenase: VAA_01685.

## Ectoine biosynthesis, aspartate => ectoine (module M00033, complete in this genome)
(1) L-Aspartate <=> 4-Phospho-L-aspartate. ATP + L-Aspartate <=> ADP + 4-Phospho-L-aspartate (R00480, EC 2.7.2.4). Catalysed by aspartate kinase: VAA_00707, VAA_00902, VAA_01747; bifunctional aspartokinase / homoserine dehydrogenase 1: VAA_03684; bifunctional aspartokinase / homoserine dehydrogenase 2: VAA_02581.
(2) 4-Phospho-L-aspartate <=> L-Aspartate 4-semialdehyde. L-Aspartate 4-semialdehyde + Orthophosphate + NADP+ <=> 4-Phospho-L-aspartate + NADPH + H+ (R02291, EC 1.2.1.11). Catalysed by aspartate-semialdehyde dehydrogenase: VAA_03356, VAA_03430.
(3) L-Aspartate 4-semialdehyde <=> L-2,4-Diaminobutanoate. L-Glutamate + L-Aspartate 4-semialdehyde <=> 2-Oxoglutarate + L-2,4-Diaminobutanoate (R06977, EC 2.6.1.76). Catalysed by diaminobutyrate-2-oxoglutarate transaminase: VAA_00904, VAA_01990.
(4) L-2,4-Diaminobutanoate <=> N(gamma)-Acetyldiaminobutyrate. L-2,4-Diaminobutanoate + Acetyl-CoA <=> N(gamma)-Acetyldiaminobutyrate + CoA (R06978, EC 2.3.1.178). Catalysed by L-2,4-diaminobutyric acid acetyltransferase: VAA_00905.
(5) N(gamma)-Acetyldiaminobutyrate <=> Ectoine. N(gamma)-Acetyldiaminobutyrate <=> H2O + Ectoine (R06979, EC 4.2.1.108). Catalysed by L-ectoine synthase: VAA_00903.

## Ascorbate degradation, ascorbate => D-xylulose-5P (module M00550, complete in this genome)
(1) Ascorbate <=> L-Ascorbate 6-phosphate. Protein N(pi)-phospho-L-histidine + Ascorbate <=> Protein histidine + L-Ascorbate 6-phosphate (R07671, EC 2.7.1.194). Catalysed by ascorbate PTS system EIIA or EIIAB component: VAA_02885; ascorbate PTS system EIIB component: VAA_02886.
(2) L-Ascorbate 6-phosphate <=> 3-Dehydro-L-gulonate 6-phosphate. L-Ascorbate 6-phosphate + H2O <=> 3-Dehydro-L-gulonate 6-phosphate (R07677, EC 3.1.1.-). Catalysed by L-ascorbate 6-phosphate lactonase: VAA_02889.
(3) 3-Dehydro-L-gulonate 6-phosphate <=> L-Xylulose 5-phosphate. 3-Dehydro-L-gulonate 6-phosphate + H+ <=> L-Xylulose 5-phosphate + CO2 (R07125, EC 4.1.1.85). Catalysed by 3-dehydro-L-gulonate-6-phosphate decarboxylase: VAA_02882.
(4) L-Xylulose 5-phosphate <=> L-Ribulose 5-phosphate. L-Ribulose 5-phosphate <=> L-Xylulose 5-phosphate (R03244, EC 5.1.3.22). Catalysed by L-ribulose-5-phosphate 3-epimerase: VAA_02881.
(5) L-Ribulose 5-phosphate <=> D-Xylulose 5-phosphate (R05850, EC 5.1.3.4). Catalysed by L-ribulose-5-phosphate 4-epimerase: VAA_00564, VAA_02884.

## Entner-Doudoroff pathway, glucose-6P => glyceraldehyde-3P + pyruvate (module M00008, complete in this genome)
(1) beta-D-Glucose 6-phosphate <=> D-Glucono-1,5-lactone 6-phosphate. Reaction R02736 (VAA_01352), as in step 1 of module M00004.
(2) D-Glucono-1,5-lactone 6-phosphate <=> 6-Phospho-D-gluconate. Reaction R02035 (VAA_01353, VAA_01360), as in step 2 of module M00004.
(3) 6-Phospho-D-gluconate <=> 2-Dehydro-3-deoxy-6-phospho-D-gluconate. 6-Phospho-D-gluconate <=> 2-Dehydro-3-deoxy-6-phospho-D-gluconate + H2O (R02036, EC 4.2.1.12). Catalysed by phosphogluconate dehydratase: VAA_03280.
(4) 2-Dehydro-3-deoxy-6-phospho-D-gluconate <=> D-Glyceraldehyde 3-phosphate + Pyruvate (R05605, EC 4.1.2.14). Catalysed by 2-dehydro-3-deoxyphosphogluconate aldolase / (4S)-4-hydroxy-2-oxoglutarate aldolase: VAA_03277.

## Assimilatory sulfate reduction, sulfate => H2S (module M00176, complete in this genome)
(1) Sulfate <=> Adenylyl sulfate. ATP + Sulfate <=> Diphosphate + Adenylyl sulfate (R00529, EC 2.7.7.4). Catalysed by sulfate adenylyltransferase subunit 1: VAA_02712; sulfate adenylyltransferase subunit 2: VAA_02711.
(2) Adenylyl sulfate <=> 3'-Phosphoadenylyl sulfate. ATP + Adenylyl sulfate <=> ADP + 3'-Phosphoadenylyl sulfate (R00509, EC 2.7.1.25). Catalysed by adenylylsulfate kinase: VAA_02713.
(3) 3'-Phosphoadenylyl sulfate <=> Sulfite. Thioredoxin + 3'-Phosphoadenylyl sulfate <=> Thioredoxin disulfide + Sulfite + Adenosine 3',5'-bisphosphate (R02021, EC 1.8.4.8). Catalysed by phosphoadenosine phosphosulfate reductase: VAA_00273.
(4) Sulfite <=> Hydrogen sulfide. Hydrogen sulfide + 3 NADP+ + 3 H2O <=> Sulfite + 3 NADPH + 3 H+ (R00858, EC 1.8.1.2). Catalysed by sulfite reductase (NADPH) flavoprotein alpha-component: VAA_00271; sulfite reductase (NADPH) hemoprotein beta-component: VAA_00272.

## Dissimilatory nitrate reduction, nitrate => ammonia (module M00530, complete in this genome)
(1) Nitrate => Nitrite. Nitrite + Acceptor + H2O <=> Nitrate + Reduced acceptor (R00798, EC 1.7.99.-). Catalysed by nitrate reductase (cytochrome): VAA_01054; nitrate reductase (cytochrome), electron transfer subunit: VAA_01053. Alternatively: 2 Ferrocytochrome + Nitrate <=> 2 Ferricytochrome + Nitrite + H2O (R03071, EC 1.9.6.1). Catalysed by nitrate reductase (cytochrome): VAA_01054.
(2) Nitrite <=> Ammonia. Ammonia + 3 NAD+ + 2 H2O <=> Nitrite + 3 NADH + 3 H+ (R00787, EC 1.7.1.15). Catalysed by nitrite reductase (NADH) large subunit: VAA_01525; nitrite reductase (NADH) small subunit: VAA_01526.

## Phosphate acetyltransferase-acetate kinase pathway, acetyl-CoA => acetate (module M00579, complete in this genome)
(1) Acetyl-CoA <=> Acetyl phosphate. Acetyl-CoA + Orthophosphate <=> CoA + Acetyl phosphate (R00230, EC 2.3.1.8). Catalysed by phosphate acetyltransferase: VAA_03243.
(2) Acetyl phosphate <=> Acetate. ATP + Acetate <=> ADP + Acetyl phosphate (R00315, EC 2.7.2.1). Catalysed by acetate kinase: VAA_03004, VAA_03242.

## Reductive pentose phosphate cycle (Calvin cycle) (module M00165, partly present)
(1) CO2 + D-Ribulose 1,5-bisphosphate <=> 3-Phospho-D-glycerate. Reaction R00024. No gene is listed for this step.
(2) 3-Phospho-D-glycerate <=> 3-Phospho-D-glyceroyl phosphate. ATP + 3-Phospho-D-glycerate <=> ADP + 3-Phospho-D-glyceroyl phosphate (R01512, EC 2.7.2.3). Catalysed by phosphoglycerate kinase: VAA_00185.
(3) 3-Phospho-D-glyceroyl phosphate <=> D-Glyceraldehyde 3-phosphate. D-Glyceraldehyde 3-phosphate + Orthophosphate + NAD+ <=> 3-Phospho-D-glyceroyl phosphate + NADH + H+ (R01061, EC 1.2.1.12). Catalysed by glyceraldehyde 3-phosphate dehydrogenase (phosphorylating): VAA_00950, VAA_02344, VAA_02960.
(4) D-Glyceraldehyde 3-phosphate <=> Glycerone phosphate (R01015, EC 5.3.1.1). Catalysed by triosephosphate isomerase (TIM): VAA_02595.
(5) D-Glyceraldehyde 3-phosphate + Glycerone phosphate <=> D-Fructose 1,6-bisphosphate. D-Fructose 1,6-bisphosphate <=> Glycerone phosphate + D-Glyceraldehyde 3-phosphate (R01068, EC 4.1.2.13). Catalysed by fructose-bisphosphate aldolase, class II: VAA_00184.
(6) D-Fructose 1,6-bisphosphate <=> D-Fructose 6-phosphate. D-Fructose 1,6-bisphosphate + H2O <=> D-Fructose 6-phosphate + Orthophosphate (R00762, EC 3.1.3.11). Catalysed by fructose-1,6-bisphosphatase II: VAA_02578; fructose-1,6-bisphosphatase I: VAA_02726.
(7) D-Fructose 6-phosphate + D-Glyceraldehyde 3-phosphate <=> D-Erythrose 4-phosphate + D-Xylulose 5-phosphate. Reaction R01067 (VAA_01618, VAA_03982), as in step 8 of module M00004.
(8) D-Erythrose 4-phosphate + Glycerone phosphate <=> Sedoheptulose 1,7-bisphosphate. Sedoheptulose 1,7-bisphosphate <=> Glycerone phosphate + D-Erythrose 4-phosphate (R01829, EC 4.1.2.13). Catalysed by fructose-bisphosphate aldolase, class II: VAA_00184.
(9) From the product of step 7: D-Erythrose 4-phosphate + D-Fructose 6-phosphate <=> Sedoheptulose 7-phosphate + D-Glyceraldehyde 3-phosphate. Reaction R08575 (VAA_01620), as in step 7 of module M00004.
(10) From the product of step 8: Sedoheptulose 1,7-bisphosphate <=> Sedoheptulose 7-phosphate. Reaction R01845. No gene is listed for this step.
(11) Sedoheptulose 7-phosphate + D-Glyceraldehyde 3-phosphate <=> D-Ribose 5-phosphate + D-Xylulose 5-phosphate. Reaction R01641 (VAA_01618, VAA_03982), as in step 6 of module M00004.
(12) D-Ribose 5-phosphate <=> D-Ribulose 5-phosphate. Reaction R01056 (VAA_03793), as in step 5 of module M00004.
(13) From the product of step 11: D-Xylulose 5-phosphate <=> D-Ribulose 5-phosphate. Reaction R01529 (VAA_02637), as in step 4 of module M00004.
(14) D-Ribulose 5-phosphate <=> D-Ribulose 1,5-bisphosphate. ATP + D-Ribulose 5-phosphate <=> ADP + D-Ribulose 1,5-bisphosphate (R01523, EC 2.7.1.19). Catalysed by phosphoribulokinase: VAA_02652.

## Reductive citrate cycle (Arnon-Buchanan cycle) (module M00173, partly present)
(1) Acetyl-CoA <=> Pyruvate. Reaction R01196 or R10866. No gene is listed for this step.
(2) Pyruvate <=> Phosphoenolpyruvate. Reaction R00199 or R00206. No gene is listed for this step.
(3) Phosphoenolpyruvate <=> Oxaloacetate. Orthophosphate + Oxaloacetate <=> H2O + Phosphoenolpyruvate + CO2 (R00345, EC 4.1.1.31). Catalysed by phosphoenolpyruvate carboxylase: VAA_02616.
(4) Oxaloacetate <=> (S)-Malate. Reaction R00342 (VAA_01685), as in step 8 of module M00982.
(5) (S)-Malate <=> Fumarate. Reaction R01082 (VAA_01430), as in step 7 of module M00982.
(6) Fumarate <=> Succinate. Reaction R02164 (VAA_03413, VAA_03412, VAA_03415, VAA_03414, VAA_02609, VAA_02608, VAA_02607, VAA_02606), as in step 6 of module M00982.
(7) Succinate <=> Succinyl-CoA. ATP + Succinate + CoA <=> ADP + Orthophosphate + Succinyl-CoA (R00405, EC 6.2.1.5). Catalysed by succinyl-CoA synthetase alpha subunit: VAA_03407; succinyl-CoA synthetase beta subunit: VAA_03408.
(8) Succinyl-CoA <=> 2-Oxoglutarate. Reaction R01197. No gene is listed for this step.
(9) 2-Oxoglutarate <=> Isocitrate. Isocitrate + NADP+ <=> 2-Oxoglutarate + CO2 + NADPH + H+ (R00267, EC 1.1.1.42). Catalysed by isocitrate dehydrogenase: VAA_02190.
(10) Isocitrate <=> cis-Aconitate. Isocitrate <=> cis-Aconitate + H2O (R01900, EC 4.2.1.3). Catalysed by aconitate hydratase 2 / 2-methylisocitrate dehydratase: VAA_00761.
(11) cis-Aconitate <=> Citrate. Citrate <=> cis-Aconitate + H2O (R01325, EC 4.2.1.3). Catalysed by aconitate hydratase 2 / 2-methylisocitrate dehydratase: VAA_00761.
(12) Citrate <=> (3S)-Citryl-CoA. Reaction R01322. No gene is listed for this step.
(13) (3S)-Citryl-CoA <=> Oxaloacetate + Acetyl-CoA. Reaction R00354. No gene is listed for this step.

## Formaldehyde assimilation, serine pathway (module M00346, partly present)
(1) Glycine <=> L-Serine. 5,10-Methylenetetrahydrofolate + Glycine + H2O <=> Tetrahydrofolate + L-Serine (R00945, EC 2.1.2.1). Catalysed by glycine hydroxymethyltransferase: VAA_00999, VAA_01106.
(2) L-Serine <=> Hydroxypyruvate. L-Serine + Glyoxylate <=> Hydroxypyruvate + Glycine (R00588, EC 2.6.1.45). Catalysed by alanine-glyoxylate transaminase / serine-glyoxylate transaminase / serine-pyruvate transaminase: VAA_01746.
(3) Hydroxypyruvate <=> D-Glycerate. D-Glycerate + NAD+ <=> Hydroxypyruvate + NADH + H+ (R01388, EC 1.1.1.29). Catalysed by glycerate dehydrogenase: VAA_02769.
(4) D-Glycerate <=> 2-Phospho-D-glycerate. D-Glycerate + ATP <=> 2-Phospho-D-glycerate + ADP (R08572, EC 2.7.1.165). Catalysed by glycerate 2-kinase: VAA_00762.
(5) 2-Phospho-D-glycerate <=> Phosphoenolpyruvate. 2-Phospho-D-glycerate <=> Phosphoenolpyruvate + H2O (R00658, EC 4.2.1.11). Catalysed by enolase 1/2/3: VAA_03764.
(6) Phosphoenolpyruvate <=> Oxaloacetate. Reaction R00345 (VAA_02616), as in step 3 of module M00173.
(7) Oxaloacetate <=> (S)-Malate. Reaction R00342 (VAA_01685), as in step 8 of module M00982.
(8) (S)-Malate <=> L-Malyl-CoA. Reaction R01256. No gene is listed for this step.
(9) L-Malyl-CoA <=> Glyoxylate. Reaction R00473. No gene is listed for this step.
(10) Glyoxylate <=> Glycine. Reaction R00588 (VAA_01746), as in step 2 of module M00346.

## Further reactions
Acetyl-CoA <=> Malonyl-CoA. ATP + Acetyl-CoA + HCO3- <=> ADP + Orthophosphate + Malonyl-CoA (R00742, EC 6.4.1.2). Catalysed by acetyl-CoA carboxylase, biotin carboxylase subunit: VAA_02544; acetyl-CoA carboxylase carboxyl transferase subunit alpha: VAA_03561; acetyl-CoA carboxylase carboxyl transferase subunit beta: VAA_02096; acetyl-CoA carboxylase biotin carboxyl carrier protein: VAA_02545.
3-Hydroxypropionyl-CoA <=> Propenoyl-CoA. 3-Hydroxypropionyl-CoA <=> Propenoyl-CoA + H2O (R03045, EC 4.2.1.17). Catalysed by 3-hydroxyacyl-CoA dehydrogenase / enoyl-CoA hydratase / 3-hydroxybutyryl-CoA epimerase: VAA_02360; 3-hydroxyacyl-CoA dehydrogenase / enoyl-CoA hydratase / 3-hydroxybutyryl-CoA epimerase / enoyl-CoA isomerase: VAA_00818.
Crotonoyl-CoA <=> (S)-3-Hydroxybutanoyl-CoA. (S)-3-Hydroxybutanoyl-CoA <=> Crotonoyl-CoA + H2O (R03026, EC 4.2.1.17). Catalysed by 3-hydroxyacyl-CoA dehydrogenase / enoyl-CoA hydratase / 3-hydroxybutyryl-CoA epimerase: VAA_02360; 3-hydroxyacyl-CoA dehydrogenase / enoyl-CoA hydratase / 3-hydroxybutyryl-CoA epimerase / enoyl-CoA isomerase: VAA_00818.
(S)-3-Hydroxybutanoyl-CoA <=> Acetoacetyl-CoA. (S)-3-Hydroxybutanoyl-CoA + NAD+ <=> Acetoacetyl-CoA + NADH + H+ (R01975, EC 1.1.1.35). Catalysed by 3-hydroxyacyl-CoA dehydrogenase / enoyl-CoA hydratase / 3-hydroxybutyryl-CoA epimerase: VAA_02360; 3-hydroxyacyl-CoA dehydrogenase / enoyl-CoA hydratase / 3-hydroxybutyryl-CoA epimerase / enoyl-CoA isomerase: VAA_00818.
Acetoacetyl-CoA <=> Acetyl-CoA. 2 Acetyl-CoA <=> CoA + Acetoacetyl-CoA (R00238, EC 2.3.1.16). Catalysed by acetyl-CoA acyltransferase: VAA_00819, VAA_02362.
Acetaldehyde <=> Acetyl-CoA. Acetaldehyde + CoA + NAD+ <=> Acetyl-CoA + NADH + H+ (R00228, EC 1.2.1.10). Catalysed by acetaldehyde dehydrogenase / alcohol dehydrogenase: VAA_03354.
Oxaloacetate + Acetyl-CoA <=> Citrate. Citrate + CoA <=> Acetyl-CoA + H2O + Oxaloacetate (R00351, EC 2.3.3.1, 2.3.3.5). Catalysed by citrate synthase: VAA_03416; 2-methylcitrate synthase: VAA_02058.
Isocitrate <=> Oxalosuccinate. Isocitrate + NADP+ <=> Oxalosuccinate + NADPH + H+ (R01899, EC 1.1.1.42). Catalysed by isocitrate dehydrogenase: VAA_02190.
Oxalosuccinate <=> 2-Oxoglutarate. Oxalosuccinate <=> 2-Oxoglutarate + CO2 (R00268, EC 1.1.1.42). Catalysed by isocitrate dehydrogenase: VAA_02190.
2-Oxoglutarate <=> L-Glutamate. L-Glutamate + NADP+ + H2O <=> 2-Oxoglutarate + Ammonia + NADPH + H+ (R00248, EC 1.4.1.13). Catalysed by glutamate synthase (NADPH) large chain: VAA_03691, VAA_03693; glutamate synthase (NADPH) small chain: VAA_03692, VAA_03694.
5-Oxopentanoate <=> Glutarate. 5-Oxopentanoate + NAD+ + H2O <=> Glutarate + NADH + H+ (R02401, EC 1.2.1.20). Catalysed by succinate-semialdehyde dehydrogenase / glutarate-semialdehyde dehydrogenase: VAA_03141.
L-Lysine <=> D-Lysine (R00460, EC 5.1.1.10). Catalysed by amino-acid racemase: VAA_01439.
(R)-2-Hydroxyglutarate <=> 2-Oxoglutarate (R13036, EC 1.1.-.-). Catalysed by (R)-2-hydroxyglutarate dehydrogenase: VAA_03130.
5-Carboxy-2-pentenoyl-CoA <=> (3S)-3-Hydroxyadipyl-CoA. 5-Carboxy-2-pentenoyl-CoA + H2O <=> (3S)-3-Hydroxyadipyl-CoA (R06942, EC 4.2.1.17). Catalysed by 3-hydroxyacyl-CoA dehydrogenase / enoyl-CoA hydratase / 3-hydroxybutyryl-CoA epimerase: VAA_02360; 3-hydroxyacyl-CoA dehydrogenase / enoyl-CoA hydratase / 3-hydroxybutyryl-CoA epimerase / enoyl-CoA isomerase: VAA_00818.
(3S)-3-Hydroxyadipyl-CoA <=> 3-Oxoadipyl-CoA. (3S)-3-Hydroxyadipyl-CoA + NAD+ <=> 3-Oxoadipyl-CoA + NADH + H+ (R06941, EC 1.1.1.35). Catalysed by 3-hydroxyacyl-CoA dehydrogenase / enoyl-CoA hydratase / 3-hydroxybutyryl-CoA epimerase: VAA_02360; 3-hydroxyacyl-CoA dehydrogenase / enoyl-CoA hydratase / 3-hydroxybutyryl-CoA epimerase / enoyl-CoA isomerase: VAA_00818.
3-Oxoadipyl-CoA <=> Succinyl-CoA. Succinyl-CoA + Acetyl-CoA <=> CoA + 3-Oxoadipyl-CoA (R00829, EC 2.3.1.16). Catalysed by acetyl-CoA acyltransferase: VAA_00819, VAA_02362.
Acetate <=> Acetyl-CoA. ATP + Acetate + CoA <=> AMP + Diphosphate + Acetyl-CoA (R00235, EC 6.2.1.1). Catalysed by acetyl-CoA synthetase: VAA_02547.
Formate + Tetrahydrofolate <=> 10-Formyltetrahydrofolate. Tetrahydrofolate + Formate + ATP <=> ADP + Orthophosphate + 10-Formyltetrahydrofolate (R00943, EC 6.3.4.3). Catalysed by formate--tetrahydrofolate ligase: VAA_01629.
10-Formyltetrahydrofolate <=> 5,10-Methenyltetrahydrofolate. 5,10-Methenyltetrahydrofolate + H2O <=> 10-Formyltetrahydrofolate + H+ (R01655, EC 3.5.4.9). Catalysed by methylenetetrahydrofolate dehydrogenase (NADP+) / methenyltetrahydrofolate cyclohydrolase: VAA_02320.
5,10-Methenyltetrahydrofolate <=> 5,10-Methylenetetrahydrofolate. 5,10-Methylenetetrahydrofolate + NADP+ <=> 5,10-Methenyltetrahydrofolate + NADPH (R01220, EC 1.5.1.5). Catalysed by methylenetetrahydrofolate dehydrogenase (NADP+) / methenyltetrahydrofolate cyclohydrolase: VAA_02320.
5,10-Methylenetetrahydrofolate <=> 5-Methyltetrahydrofolate. 5-Methyltetrahydrofolate + NAD+ <=> 5,10-Methylenetetrahydrofolate + NADH + H+ (R07168, EC 1.5.1.54). Catalysed by methylenetetrahydrofolate reductase (NADH): VAA_02580.
(2R)-3-Sulfolactate <=> 3-Sulfopyruvate. (2R)-3-Sulfolactate + NAD+ <=> 3-Sulfopyruvate + NADH + H+ (R07136, EC 1.1.1.37). Catalysed by malate dehydrogenase: VAA_01685.
5-Carboxymethyl-2-hydroxymuconate <=> 5-Carboxy-2-oxohept-3-enedioate (R04379, EC 5.3.3.10). Catalysed by 5-carboxymethyl-2-hydroxymuconate isomerase: VAA_02596.
3-Oxopropanoate <=> Acetyl-CoA. 3-Oxopropanoate + CoA + NAD+ <=> Acetyl-CoA + CO2 + NADH + H+ (R00705, EC 1.2.1.18, 1.2.1.27). Catalysed by malonate-semialdehyde dehydrogenase (acetylating) / methylmalonate-semialdehyde dehydrogenase: VAA_1482.
3-Oxopropanoate <=> Acetyl-CoA. 3-Oxopropanoate + CoA + NADP+ <=> Acetyl-CoA + CO2 + NADPH + H+ (R00706, EC 1.2.1.18). Catalysed by malonate-semialdehyde dehydrogenase (acetylating) / methylmalonate-semialdehyde dehydrogenase: VAA_1482.
D-Fructose 6-phosphate <=> D-Fructose 1,6-bisphosphate. ATP + D-Fructose 6-phosphate <=> ADP + D-Fructose 1,6-bisphosphate (R00756, EC 2.7.1.11). Catalysed by 6-phosphofructokinase 1: VAA_02577.
Oxaloacetate <=> Phosphoenolpyruvate. ATP + Oxaloacetate <=> ADP + Phosphoenolpyruvate + CO2 (R00341, EC 4.1.1.49). Catalysed by phosphoenolpyruvate carboxykinase (ATP): VAA_00658.
(S)-Malate <=> Pyruvate + CO2. (S)-Malate + NADP+ <=> Pyruvate + CO2 + NADPH + H+ (R00216, EC 1.1.1.40). Catalysed by malate dehydrogenase (oxaloacetate-decarboxylating)(NADP+): VAA_02584.
